workspaceWorkingMsiModel25Aug (franciscozorrilla/Chalmers-iGEM2018): Propanoate metabolism
Organism: an organism or community that the file does not name
13 reactions and 41 genes.

- 2-oxobutyrate + CoA + NAD+ -> CO2 + H+ + NADH + propanoyl-CoA in the system. HMR_3800 (EC 1.2.7.2), no gene assigned.
- AMP + PPi + propanoyl-CoA <-> ATP + CoA + propanoate in the system. HMR_0153 (EC 3.1.2.2, 6.2.1.1, 6.2.1.17), encoded by ACSS3 or ACSS2 or ACSS1.
- ATP + propanoate <-> PPi + propinol adenylate in the system. HMR_4459 (EC 6.2.1.1, 6.2.1.17), encoded by ACSS3 or ACSS2 or ACSS1.
- AMP + propanoyl-CoA <-> CoA + propinol adenylate in the system. HMR_4331 (EC 6.2.1.1, 6.2.1.17), encoded by ACSS3 or ACSS2 or ACSS1.
- FAD + propanoyl-CoA <-> acrylyl-CoA + FADH2 in the system. HMR_3212 (EC 1.3.99.3), encoded by ACAD10 or ACADM or ACADS or ACAD8 or ACAD9 or ACADSB or ACAD11.
- H2O + OAA + propanoyl-CoA -> 2-methylcitrate + CoA in the system. HMR_8078, no gene assigned.
- malonyl-CoA -> acetyl-CoA + CO2 in the system. HMR_4105 (EC 4.1.1.9), encoded by MLYCD.
- acetoacetate -> acetone + CO2 in the system. HMR_4464 (EC 4.1.1.4), no gene assigned.
- 3-hydroxypropionyl-CoA + H2O -> CoA + hydracrylate in the system. HMR_4741 (EC 3.1.2.4), encoded by HIBCH.
- hydracrylate + NAD+ -> 3-oxopropanoate + H+ + NADH in the system. HMR_4497 (EC 1.1.1.59), encoded by DHCR24.
- 3-oxopropanoate + CoA + NAD+ -> acetyl-CoA + CO2 + H+ + NADH in the system. HMR_4282 (EC 1.2.1.18, 1.2.1.27), encoded by ALDH6A1.
- H+ + malonyl-CoA + NADPH <-> H2O + NADP+ + 3-oxopropionyl-CoA in the system. 3-Oxopropionyl Coenzyme A:NAD+ Oxidoreductase, no gene assigned.
- 3-hydroxypropionyl-CoA + NADP+ <-> H+ + NADPH + 3-oxopropionyl-CoA in the system. HMR 9804 (EC 1.1.1.-), encoded by HSD17B14 or HSD3B7 or DHRS2 or HTATIP2 or HSD17B8 or RDH10 or MDH1B or RDH12 or CBR4 or CTBP1 or RDH13 or BDH2 or HSD11B1L or SDR9C7 or SDR16C5 or HSD11B2 or SDR42E2 or SDR42E1 or WWOX or AKR1C1 or ENSG00000196326 or ADH5 or AKR1B10 or HSD17B11 or AKR1C4 or HSD17B8 or HSD17B8 or AKR1B15 or HSD17B8 or HSD17B8 or HSD17B8 or RDH14.

Genes: ACSS3, ACSS2, ACSS1, ACAD10, ACADM, ACADS, ACAD8, ACAD9, ACADSB, ACAD11, MLYCD, ALDH6A1, DHCR24, HIBCH, HSD17B14, HSD3B7, DHRS2, HTATIP2, HSD17B8, RDH10, MDH1B, RDH12, CBR4, CTBP1, RDH13, BDH2, HSD11B1L, SDR9C7, SDR16C5, HSD11B2, SDR42E2, SDR42E1, WWOX, AKR1C1, ENSG00000196326, ADH5, AKR1B10, HSD17B11, AKR1C4, AKR1B15, RDH14